One subsystem of P3_E10 (Mvgnu/glyclact), a genome-scale metabolic model of an organism or community that the file does not name: 17 reactions and 18 genes.
The model file names no subsystems; reactions are grouped by the subsystem or pathway that their identifiers have in BiGG, VMH, KEGG or MetaCyc, so a group may be only a fragment of its pathway.

1. 4-(2-Aminoethyl)-1,2-benzenediol:oxygen oxidoreductase(deaminating)(flavin-containing), EC 1.4.3.21, 1.4.3.4, 1.4.9.2, 1.4.99.4
   Dopamine + H2O + O2 => 3,4-Dihydroxyphenylacetaldehyde + Hydrogen peroxide + Ammonium  (periplasm)

2. Agmatine deaminase, EC 3.5.3.12
   Agmatine + H2O => N-Carbamoylputrescine + Ammonium  (cytosol)

3. N-carbamoylputrescine amidohydrolase
   N-Carbamoylputrescine + 2 H2O + H+ => Bicarbonate + Ammonium + Putrescine  (cytosol)
   Genes: CIOKGNMK_03120

4. Urea carboxylase, EC 6.3.4.6
   ATP + Bicarbonate + Urea <=> ADP + Allophanate + H+ + Phosphate  (cytosol)
   Genes: CIOKGNMK_02096 or CIOKGNMK_02550

5. Allophanate hydrolase, EC 3.5.1.54
   Allophanate + H2O + 3 H+ => 2 CO2 + 2 Ammonium  (cytosol)
   Genes: CIOKGNMK_02550 or CIOKGNMK_04789 or CIOKGNMK_04790 or (CIOKGNMK_02096 and CIOKGNMK_04789) or (CIOKGNMK_04789 and CIOKGNMK_04790)

6. Allantoinase, EC 3.5.2.5
   Allantoin + H2O => Allantoate + H+  (cytosol)
   Genes: CIOKGNMK_01214 or CIOKGNMK_02421 or CIOKGNMK_02747

7. NADH:flavorubredoxin oxidoreductase, EC 1.7.1.14
   H+ + NADH + 2 Nitric oxide => H2O + Nitrous oxide + NAD+  (cytosol)

8. Nitrous oxide reductase (nadh), EC 1.7.99.6
   H+ + Nitrous oxide + NADH => H2O + Nitrogen + NAD+  (cytosol)
   Genes: CIOKGNMK_00826

9. Nitrate reductase (Ubiquinol-8)
   Nitrate [periplasm] + Ubiquinol-8 [cytosol] => H2O [periplasm] + Nitrite [periplasm] + Ubiquinone-8 [cytosol]
   Genes: CIOKGNMK_04268 and CIOKGNMK_04269 and CIOKGNMK_04270

10. Nitrate reductase (Menaquinol-8) (periplasm), EC 1.7.99.4
   Menaquinol 8 [cytosol] + Nitrate [periplasm] => H2O [periplasm] + Menaquinone 8 [cytosol] + Nitrite [periplasm]
   Genes: (CIOKGNMK_04268 and CIOKGNMK_04269 and CIOKGNMK_04270) or (CIOKGNMK_04268 and CIOKGNMK_04269 and CIOKGNMK_04270 and CIOKGNMK_04271)

11. Nitric oxide dioxygenase, EC 1.14.12.17
   NADH + 2 Nitric oxide + 2 O2 => H+ + NAD+ + 2 Nitrate  (cytosol)
   Genes: CIOKGNMK_03257 or CIOKGNMK_04445

12. Nitrate reductase (NADH), EC 1.7.1.1, 1.7.1.2
   H+ + NADH + Nitrate => H2O + NAD+ + Nitrite  (cytosol)
   Genes: CIOKGNMK_02065

13. Nitrite Reductase (NADPH), EC 1.7.1.4
   5 H+ + 3 NADPH + Nitrite => 2 H2O + 3 NADP+ + Ammonium  (cytosol)
   Genes: CIOKGNMK_03074

14. Nitric oxide dioxygenase, EC 1.14.12.17
   NADPH + 2 Nitric oxide + 2 O2 => H+ + NADP+ + 2 Nitrate  (cytosol)
   Genes: CIOKGNMK_03257 or CIOKGNMK_04445

15. Phenethylamine oxidase, EC 1.4.3.21, 1.4.3.22, 1.4.3.4, 1.4.3.6
   H2O + O2 + Phenethylamine => Hydrogen peroxide + Ammonium + Phenylacetaldehyde  (periplasm)

16. Tyramine:oxygen oxidoreductase(deaminating)(flavin-containing) (periplasm), EC 1.4.3.21, 1.4.3.22, 1.4.3.4, 1.4.9.2, 1.4.99.4
   H2O + O2 + Tyramine => 4-Hydroxyphenylacetaldehyde + Hydrogen peroxide + Ammonium  (periplasm)

17. Ureidoglycolate hydrolase, EC 3.5.1.116, 3.5.3.19
   H2O + 2 H+ + (-)-Ureidoglycolate => CO2 + Glyoxylate + 2 Ammonium  (cytosol)
   Genes: CIOKGNMK_02757

Subsystem: Nitrogen metabolism